Organism: Escherichia coli
Category: Metabolite Pathway / Metabolic

Reactions
1. Dihydroxyacetone phosphate + Hydrogen Ion + NADPH => NADP + Glycerol 3-phosphate; catalyst: glycerol-3-phosphate dehydrogenase (aerobic) (gpsA); EC 1.1.1.94
2. Acyl carrier protein (acpP) + Glycerol 3-phosphate => Acyl carrier protein (acpP) + LPA(18:1(9Z)/0:0); catalyst: Glycerol-3-phosphate acyltransferase (plsB)
3. LPA(18:1(9Z)/0:0) + Stearoyl-CoA => Coenzyme A + DG(19:1(9Z)/18:1(9Z)/0:0); catalyst: 1-acyl-sn-glycerol-3-phosphate acyltransferase (plsC)
4. Acyl carrier protein (acpP) + LPA(18:1(9Z)/0:0) => Acyl carrier protein (acpP) + DG(19:1(9Z)/18:1(9Z)/0:0); catalyst: 1-acyl-sn-glycerol-3-phosphate acyltransferase (plsC)
5. Octadecenoyl-CoA (N-C18:1CoA) + Glycerol 3-phosphate => Coenzyme A + LPA(18:1(9Z)/0:0); catalyst: Glycerol-3-phosphate acyltransferase (plsB)
6. Cytidine triphosphate + 2 DG(14:0(3-OH)/12:0(3-OH)/0:0) + Hydrogen Ion => 2 CDP-DG(14:0(3-OH)/12:0(3-OH)) + Pyrophosphate; catalyst: Phosphatidate cytidylyltransferase (cdsA)
7. 2 CDP-DG(14:0(3-OH)/12:0(3-OH)) + Glycerol 3-phosphate => Cytidine monophosphate + 2 PGP(14:0(3-OH)/12:0(3-OH)) + Hydrogen Ion; catalyst: CDP-diacylglycerol--glycerol-3-phosphate 3-phosphatidyltransferase (pgsA)
8. Water + 2 PGP(14:0(3-OH)/12:0(3-OH)) => Phosphate + 2 PG(14:0(3-OH)/12:0(3-OH)); catalyst: phosphatidylglycerophosphatase (pgpB, pgpA)
9. 2 PG(14:0(3-OH)/12:0(3-OH)) => Glycerol + CL(14:0(3-OH)/12:0(3-OH)/14:0(3-OH)/12:0(3-OH)); catalyst: cardiolipin synthase (clsB, clsA)

Linked pathways
glycolysis and pyruvate dehydrogenase (SMP00807)

Proteins
1-acyl-sn-glycerol-3-phosphate acyltransferase (plsC, P26647); Cardiolipin synthase (clsA, P0A6H8); Glycerol-3-phosphate dehydrogenase [NAD(P)+] (gpsA, P0A6S7); Phosphatidylglycerophosphatase A (pgpA, P18200); Putative cardiolipin synthase ybhO (clsB, P0AA84); Acyl carrier protein (acpP, P0A6A8); Glycerol-3-phosphate acyltransferase (plsB, P0A7A7); CDP-diacylglycerol--glycerol-3-phosphate 3-phosphatidyltransferase (pgsA, P0ABF8); Phosphatidate cytidylyltransferase (cdsA, P0ABG1); Phosphatidylglycerophosphatase B (pgpB, P0A924)

Metabolites
CDP-DG(14:0(3-OH)/12:0(3-OH)); CL(14:0(3-OH)/12:0(3-OH)/14:0(3-OH)/12:0(3-OH)); Coenzyme A; Cytidine monophosphate; Cytidine triphosphate; DG(14:0(3-OH)/12:0(3-OH)/0:0); DG(19:1(9Z)/18:1(9Z)/0:0); Dihydroxyacetone phosphate; Glycerol; Glycerol 3-phosphate; Hydrogen Ion; LPA(18:1(9Z)/0:0); NADP; NADPH; Octadecenoyl-CoA (N-C18:1CoA); PG(14:0(3-OH)/12:0(3-OH)); PGP(14:0(3-OH)/12:0(3-OH)); Phosphate; Pyrophosphate; Stearoyl-CoA; Water

Summary
Phospholipids are membrane components in E. coli. The major phospholipids of E. coli are phosphatidylethanolamine, phosphatidylglycerol, and cardiolipin. All phospholipids contain sn-glycerol-3-phosphate esterified with fatty acids at the sn-1 and sn-2 positions. The reaction starts from a glycerone phosphate (dihydroxyacetone phosphate) produced in glycolysis. The glycerone phosphate is transformed into an sn-glycerol 3-phosphate (glycerol 3 phosphate) by NADPH-driven glycerol-3-phosphate dehydrogenase. sn-Glycerol 3-phosphate is transformed to a 1-acyl-sn-glycerol 3-phosphate (lysophosphatidic acid). This can be achieved by an sn-glycerol-3-phosphate acyltransferase that interacts either with a long-chain acyl-CoA or with an acyl-[acp]. The 1-acyl-sn-glycerol 3-phosphate is transformed into a 1,2-diacyl-sn-glycerol 3-phosphate (phosphatidic acid) through a 1-acylglycerol-3-phosphate O-acyltransferase. This compound is then converted into a CPD-diacylglycerol through a CTP phosphatidate cytididyltransferase. CPD-diacylglycerol can be transformed either into an L-1-phosphatidylserine or an L-1-phosphatidylglycerol-phosphate through a phosphatidylserine synthase or a phosphatidylglycerophosphate synthase, respectively. The L-1-phosphatidylserine transforms into L-1-phosphatidylethanolamine through a phosphatidylserine decarboxylase. On the other hand, L-1-phosphatidylglycerol-phosphate gets transformed into an L-1-phosphatidyl-glycerol through a phosphatidylglycerophosphatase. These 2 products combine to produce a cardiolipin and an ethanolamine. The L-1 phosphatidyl-glycerol can also interact with cardiolipin synthase resulting in a glycerol and a cardiolipin.

References
PMID 26443744, PMID 8041620, PMID 9278503, PMID 16738553, PMID 10074094, PMID 6251087, PMID 6997313, PMID 1557036, PMID 2995358, PMID 2002065, PMID 9205837, PMID 3042771, PMID 7610040, PMID 3003065, PMID 8195097, PMID 9097040, PMID 2846511, PMID 8940025

Pathway: Phospholipid Biosynthesis CL(14:0(3-OH)/12:0(3-OH)/14:0(3-OH)/12:0(3-OH)) (SMP0001948, PW001934)